# Galactose Metabolism (SMP0406277)

Organism: Kingella oralis ATCC 51147
Category: Metabolite Pathway / Metabolic
Propagated by homology from SMP0000841

## Summary
Galactose can be synthesized through two pathways: melibiose degradation involving an alpha galactosidase and lactose degradation involving a beta galactosidase. Melibiose is first transported inside the cell through the melibiose:Li+/Na+/H+ symporter. Once inside the cell, melibiose is degraded through alpha galactosidase into an alpha-D-galactose and a beta-D-glucose. The beta-D-glucose is phosphorylated by a glucokinase to produce a beta-D-glucose-6-phosphate which can spontaneously be turned into a alpha D glucose 6 phosphate. This alpha D-glucose-6-phosphate is metabolized into a glucose -1-phosphate through a phosphoglucomutase-1. The glucose -1-phosphate is transformed into a uridine diphosphate glucose through UTP--glucose-1-phosphate uridylyltransferase. The product, uridine diphosphate glucose, can undergo a reversible reaction in which it can be turned into uridine diphosphategalactose through an UDP-glucose 4-epimerase. Galactose can also be produced by lactose degradation involving a lactose permease to uptake lactose from the environment and a beta-galactosidase to turn lactose into Beta-D-galactose. Beta-D-galactose can also be uptaken from the environment through a galactose proton symporter. Galactose is degraded through the following process: Beta-D-galactose is introduced into the cytoplasm through a galactose proton symporter, or it can be synthesized from an alpha lactose that is introduced into the cytoplasm through a lactose permease. Alpha lactose interacts with water through a beta-galactosidase resulting in a beta-D-glucose and beta-D-galactose. Beta-D-galactose is isomerized into D-galactose. D-Galactose undergoes phosphorylation through a galactokinase, hence producing galactose 1 phosphate. On the other side of the pathway, a gluose-1-phosphate (product of the interaction of alpha-D-glucose 6-phosphate with a phosphoglucomutase resulting in a alpha-D-glucose-1-phosphate, an isomer of Glucose 1-phosphate, or an isomer of Beta-D-glucose 1-phosphate) interacts with UTP and a hydrogen ion in order to produce a uridine diphosphate glucose. This is followed by the interaction of galactose-1-phosphate with an established amount of uridine diphosphate glucose through a galactose-1-phosphate uridylyltransferase, which in turn output a glucose-1-phosphate and a uridine diphosphate galactose. The glucose -1-phosphate is transformed into a uridine diphosphate glucose through UTP--glucose-1-phosphate uridylyltransferase. The product, uridine diphosphate glucose, can undergo a reversible reaction in which it can be turned into uridine diphosphategalactose through an UDP-glucose 4-epimerase, and so the cycle can keep going as long as more lactose or galactose is imported into the cell